One subsystem of Path2Models BMID000000140532, a genome-scale metabolic model of Beijerinckia indica subsp. indica (strain ATCC 9039 / DSM 1715 / NCIB 8712): 3 reactions and 1 gene.
The model assigns no subsystems; reactions are grouped by the KEGG pathway of their KEGG reaction, so a group may be only a fragment of its pathway. Arrows are two-way because the pipeline did not curate directions.

- CoA + OPC4-3-ketoacyl-CoA <-> acetyl-CoA(4-) + jasmonoyl-CoA in the intracellular. R07899 (EC 2.3.1.16), encoded by Bind_1756.
- CoA + OPC6-3-ketoacyl-CoA <-> acetyl-CoA(4-) + OPC4-CoA in the intracellular. R07895 (EC 2.3.1.16), encoded by Bind_1756.
- CoA + OPC8-3-ketoacyl-CoA <-> acetyl-CoA(4-) + OPC6-CoA in the intracellular. R07891 (EC 2.3.1.16), encoded by Bind_1756.

Subsystem: alpha-Linolenic acid metabolism